One subsystem of AGORA2 Escherichia coli 96 0427, a genome-scale metabolic model of Escherichia coli 96 0427, version 2.01: 29 reactions and 32 genes.

1. 4-amino-4-deoxychorismate synthase, EC 2.6.1.85
   chorismate + L-glutamine → 4-amino-4-deoxychorismate + L-glutamate  (cytosol)
   Genes: 1005411.3.2420_22.peg or 1005411.3.4148_21.peg

2. 4-aminobenzoate synthase, EC 4.1.3.38
   4-amino-4-deoxychorismate → 4-Aminobenzoate + H+ + Pyruvate  (cytosol)
   Genes: 1005411.3.1492.peg

3. dihydropteroate synthase, EC 2.5.1.15
   2-Amino-4-hydroxy-6-hydroxymethyl-7,8-dihydropteridine + 4-Aminobenzoate → Dihydropteroate + H2O  (cytosol)
   Genes: (WP_000764731.1 or BB96_RS06190) or WP_000445231.1

4. dihydrofolate synthase, EC 6.3.2.12
   ATP + Dihydropteroate + L-glutamate → ADP + 7,8-Dihydrofolate + H+ + phosphate  (cytosol)
   Genes: 1005411.3.3043_11_19.peg

5. dihydrofolate reductase, EC 1.5.1.3
   7,8-Dihydrofolate + NADP+ ⇌ Folate + NADPH  (cytosol)
   Genes: BB96_RS14225 or (WP_000624372.1 or BB96_RS24065)

6. Dihydrofolate Reductase, EC 1.5.1.3
   7,8-Dihydrofolate + H+ + NADPH ⇌ NADP+ + 5,6,7,8-Tetrahydrofolate  (cytosol)
   Genes: 1005411.3.122_12.peg

7. 5-Formyltetrahydrofolate:L-glutamate N-formiminotransferase
   5-formyltetrahydrofolate(2-) + L-glutamate ⇌ H+ + N-Formyl-L-glutamate + 5,6,7,8-Tetrahydrofolate  (cytosol)
   Genes: BB96_RS05715 or WP_000004459.1

8. TetrahydrofolateL-glutamate gamma-ligase (ADP-forming), EC 6.3.2.17
   ATP + L-glutamate + 5,6,7,8-Tetrahydrofolate → ADP + H+ + phosphate + Tetrahydrofolyl-[Glu](2)  (cytosol)
   Genes: 1005411.3.3043_11_19.peg

9. Glutamate formiminotransferase (EC 2.1.2.5) @ Glutamate formyltransferase
   5-Formiminotetrahydrofolate + L-glutamate ⇌ N-Formimidoyl-L-glutamate + H+ + 5,6,7,8-Tetrahydrofolate  (cytosol)
   Genes: BB96_RS05715 or WP_000004459.1

10. Glycine Cleavage System, EC 2.1.2.10
   Glycine + NAD+ + 5,6,7,8-Tetrahydrofolate → CO2 + 5,10-Methylenetetrahydrofolate + NADH + Ammonium  (cytosol)
   Genes: WP_001028610.1 or BB96_RS09395

11. methylenetetrahydrofolate reductase NADPH2, EC 1.5.1.20
   5-Methyltetrahydrofolate + NADP+ ⇌ 2 H+ + 5,10-Methylenetetrahydrofolate + NADPH  (cytosol)
   Genes: WP_001008791.1 or BB96_RS02260

12. Methylenetetrahydrofolate Dehydrogenase (NADP), EC 1.5.1.5
   5,10-Methylenetetrahydrofolate + NADP+ ⇌ 5,10-Methenyltetrahydrofolate + NADPH  (cytosol)
   Genes: BB96_RS21505 and BB96_RS21505

13. aminomethyltransferase
   5-formyltetrahydrofolate(2-) + H+ ⇌ H2O + 5,10-Methenyltetrahydrofolate  (cytosol)
   Genes: WP_001028610.1 or BB96_RS09395

14. Methenyltetrahydrofolate Cyclohydrolase, EC 3.5.4.9
   H2O + 5,10-Methenyltetrahydrofolate ⇌ 10-Formyltetrahydrofolate + H+  (cytosol)
   Genes: BB96_RS21505 and BB96_RS21505

15. Folylpolyglutamate Synthetase (10Fthf), EC 6.3.2.17
   10-Formyltetrahydrofolate + ATP + 4 L-glutamate → 10-formyltetrahydrofolate-[Glu](5) + ADP + 3 H2O + H+ + phosphate  (cytosol)
   Genes: BB96_RS10410 and BB96_RS10410

16. formyltetrahydrofolate deformylase, EC 3.5.1.10
   10-Formyltetrahydrofolate + H2O → Formate + H+ + 5,6,7,8-Tetrahydrofolate  (cytosol)
   Genes: WP_000555853.1 or BB96_RS16620

17. rxn03005
   N2-Formyl-N1-(5-phospho-D-ribosyl)glycinamide + 2 H+ + 5,6,7,8-Tetrahydrofolate ⇌ N1-(5-Phospho-D-ribosyl)glycinamide + H2O + 5,10-Methenyltetrahydrofolate  (cytosol)
   Genes: BB96_RS09395 or WP_001028610.1

18. dihydropteroate synthase, EC 2.5.1.15
   2-Amino-4-hydroxy-6-hydroxymethyl-7,8-dihydropteridine diphosphate + 4-Aminobenzoate → Dihydropteroate + Diphosphate  (cytosol)
   Genes: 1005411.3.3990.peg

19. alkaline phosphatase (Dihydroneopterin), EC 3.1.3.1
   7,8-dihydroneopterin 3-triphosphate(4-) + 3 H2O → Dihydroneopterin + 2 H+ + 3 phosphate  (cytosol)
   Genes: BB96_RS22265 or WP_001301493.1

20. dihydroneopterin aldolase, EC 4.1.2.25
   Dihydroneopterin → 2-Amino-4-hydroxy-6-hydroxymethyl-7,8-dihydropteridine + glycolaldehyde  (cytosol)
   Genes: 1005411.3.3869_7.peg

21. 2-amino-4-hydroxy-6-hydroxymethyldihydropteridine diphosphokinase, EC 2.7.6.3
   2-Amino-4-hydroxy-6-hydroxymethyl-7,8-dihydropteridine + ATP → 2-Amino-4-hydroxy-6-hydroxymethyl-7,8-dihydropteridine diphosphate + AMP + H+  (cytosol)
   Genes: 1005411.3.219.peg

22. Meso-diaminopimelate D-dehydrogenase, EC 1.4.1.16
   meso-2,6-Diaminoheptanedioate + H2O + NADP+ ⇌ H+ + L-2-Amino-6-oxopimelate + NADPH + Ammonium  (cytosol)
   Genes: 1005411.3.3618.peg

23. Dihydroneopterin triphosphate pyrophosphatase, EC 3.6.1.-
   7,8-dihydroneopterin 3-triphosphate(4-) + H2O → Dihydroneopterin monophosphate + H+ + Diphosphate  (cytosol)

24. Dihydroneopterin monophosphate dephosphorylase, EC 3.6.1.-
   Dihydroneopterin monophosphate + H2O → Dihydroneopterin + phosphate  (cytosol)

25. 5-Formethyltetrahydrofolate Cyclo-Ligase, EC 6.3.3.2
   5-formyltetrahydrofolate(2-) + ATP → ADP + 5,10-Methenyltetrahydrofolate + phosphate  (cytosol)
   Genes: WP_000192748.1 or BB96_RS07480

26. GTP 7, 8-8, 9-Dihydrolase, EC 3.5.4.16
   GTP + H2O → Formamidopyrimidine nucleoside triphosphate  (cytosol)
   Genes: BB96_RS11170 or (WP_001065705.1 or BB96_RS03585)

27. Formamidopyrimidine Nucleoside Triphosphate 7, 8-8, 9-Dihydrolase, EC 3.5.4.16
   Formamidopyrimidine nucleoside triphosphate + H2O → 2,5-Diaminopyrimidine nucleoside triphosphate + Formate + H+  (cytosol)
   Genes: BB96_RS11170 or (BB96_RS03585 or WP_001065705.1)

28. GTP 7, 8-8, 9-Dihydrolase, EC 3.5.4.16
   2,5-Diaminopyrimidine nucleoside triphosphate → 2,5-Diamino-6-(5-triphosphoryl-3,4-trihydroxy-2-oxopentyl)- amino-4-oxopyrimidine  (cytosol)
   Genes: BB96_RS11170 or (WP_001065705.1 or BB96_RS03585)

29. 2-Amino-4-Hydroxy-6- (Erythro-1, 2, 3-Trihydroxypropyl) Dihydropteridine Triphosphate 7, 8-8, 9-Dihydrolase, EC 3.5.4.16
   7,8-dihydroneopterin 3-triphosphate(4-) + H2O → 2,5-Diamino-6-(5-triphosphoryl-3,4-trihydroxy-2-oxopentyl)- amino-4-oxopyrimidine  (cytosol)
   Genes: BB96_RS11170 or (BB96_RS03585 or WP_001065705.1)

Subsystem: Folate metabolism